28080.85 (emmamglass/Bacterial_Pathogens_GENRE_Database): Aminoacyl-tRNA biosynthesis
Organism: Campylobacter upsaliensis
21 reactions and 26 genes.
The model file names no subsystems; reactions are grouped by the subsystem or pathway that their identifiers have in BiGG, VMH, KEGG or MetaCyc, so a group may be only a fragment of its pathway.
The model names genes by KEGG entries, such as cux:CUP3940_0244. These are probably homologs, not this organism's own genes.

1. L-Serine:tRNA(Ser) ligase (AMP-forming) (rxn06446_c), EC 6.1.1.11
   tRNA(Ser) + ATP + L-Serine <-> L-Seryl-tRNA(Ser) + PPi + AMP + 2 H+  (cytosol)
   Genes: cux:CUP3940_0244

2. Glycine:tRNA(Gly) ligase (AMP-forming) (rxn35213_c), EC 6.1.1.14
   Glycine + tRNA(Gly) + ATP <-> Glycyl-tRNA(Gly) + PPi + AMP + H+  (cytosol)
   Genes: cux:CUP3940_0953 or cux:CUP3940_0738

3. Isoleucyl-tRNA synthetase (rxn30401_c), EC 6.1.1.5
   L-Isoleucine + tRNA(Ile) + ATP <-> L-Isoleucyl-tRNA(Ile) + PPi + AMP + H+  (cytosol)
   Genes: cux:CUP3940_0434 or gxl:H845_2502

4. L-Leucine:tRNA(Leu) ligase (AMP-forming) (rxn30168_c), EC 6.1.1.4
   L-Leucine + tRNA(Leu) + ATP <-> L-Leucyl-tRNA + PPi + AMP + H+  (cytosol)
   Genes: cux:CUP3940_0592

5. Histidyl-tRNA synthetase (rxn30394_c), EC 6.1.1.21
   L-Histidine + tRNA(His) + ATP <-> L-Histidyl-tRNA(His) + PPi + AMP + H+  (cytosol)
   Genes: cux:CUP3940_0368

6. Alanine---Trna Ligase (rxn34556_c), EC 6.1.1.7
   L-Alanine + tRNA(Ala) + ATP <-> L-Alanyl-tRNA + PPi + AMP + H+  (cytosol)
   Genes: cux:CUP3940_0365

7. Arginyl-tRNA synthetase (rxn30352_c), EC 6.1.1.19
   L-Arginine + tRNA(Arg) + ATP <-> L-Arginyl-tRNA + PPi + AMP + H+  (cytosol)
   Genes: cux:CUP3940_1199

8. L-Phenylalanine:tRNA(Ala) ligase (AMP-forming) (rxn30163_c), EC 6.1.1.20
   tRNA(Phe) + ATP + L-Phenylalanine <-> L-Phenylalanyl-tRNA(Phe) + PPi + AMP + H+  (cytosol)
   Genes: cux:CUP3940_0978 or cux:CUP3940_0977

9. L-Lysine:tRNALys ligase (AMP-forming) (rxn30164_c), EC 6.1.1.6
   tRNA(Lys) + ATP + L-Lysine <-> L-Lysyl-tRNA + PPi + AMP  (cytosol)
   Genes: cux:CUP3940_1045 or ahk:NCTC10172_01115

10. L-Methionine:tRNAMet ligase (AMP-forming) (rxn30165_c), EC 6.1.1.10
   tRNA(Met) + ATP + L-Methionine <-> PPi + AMP + H+ + L-Methionyl-tRNA  (cytosol)
   Genes: cux:CUP3940_0779

11. Aspartyl-tRNA synthetase (rxn30161_c), EC 6.1.1.12, 6.1.1.23
   tRNA(Asp) + ATP + L-Aspartate <-> L-Aspartyl-tRNA(Asp) + PPi + AMP + H+  (cytosol)
   Genes: cux:CUP3940_0843

12. L-Cysteine:tRNA(Cys) ligase (AMP-forming) (rxn06435_c), EC 6.1.1.16
   tRNA(Cys) + ATP + L-Cysteine <-> L-Cysteinyl-tRNA(Cys) + PPi + AMP + H+  (cytosol)
   Genes: cux:CUP3940_1167

13. L-Tyrosine:tRNA(Tyr) ligase (AMP-forming) (rxn30167_c), EC 6.1.1.1
   tRNA(Tyr) + ATP + L-Tyrosine <-> L-Tyrosyl-tRNA(Tyr) + PPi + AMP + H+  (cytosol)
   Genes: cux:CUP3940_1179

14. L-Proline:tRNA(Pro) ligase (AMP-forming) (rxn06445_c), EC 6.1.1.15
   tRNA(Pro) + ATP + L-Proline <-> L-Prolyl-tRNA(Pro) + PPi + AMP + 2 H+  (cytosol)
   Genes: cux:CUP3940_0462 or arh:AHiyo8_14170

15. L-Threonine:tRNA(Thr) ligase (AMP-forming) (rxn30166_c), EC 6.1.1.3
   tRNA(Thr) + ATP + L-Threonine <-> L-Threonyl-tRNA(Thr) + PPi + AMP + 2 H+  (cytosol)
   Genes: cux:CUP3940_1631

16. L-Valine:tRNAVal ligase (AMP-forming) (rxn35534_c), EC 6.1.1.9
   tRNA(Val) + ATP + L-Valine <-> L-Valyl-tRNA(Val) + PPi + AMP + H+  (cytosol)
   Genes: cux:CUP3940_1239

17. L-Tryptophan -tRNA(Trp) ligase (AMP-forming) (rxn30443_c), EC 6.1.1.2
   tRNA(Trp) + ATP + L-Tryptophan <-> L-Tryptophanyl-tRNA(Trp) + PPi + AMP + H+  (cytosol)
   Genes: cux:CUP3940_0243

18. L-Asparagine:tRNA(Asn) ligase (AMP-forming) (rxn06434_c), EC 6.1.1.22
   tRNA(Asn) + ATP + L-Asparagine <-> Asn-tRNA(Asn) + PPi + AMP + H+  (cytosol)

19. Asp-tRNA(Asn):L-glutamine amido-ligase (ADP-forming) (rxn11595_c), EC 6.3.5.6
   Asn-tRNA(Asn) + ADP + Phosphate + L-Glutamate + 2 H+ <-> Asp-tRNA(Asn) + H2O + ATP + L-Glutamine  (cytosol)
   Genes: cux:CUP3940_0178 or cux:CUP3940_0435 or cux:CUP3940_1042

20. Glu-Trna(Gln):L-Glutamine Amido-Ligase(Adp-Forming) (rxn10534_c), EC 6.3.5.7
   Glu-tRNA(Gln) + H2O + ATP + L-Glutamine <-> Gln-tRNA(Gln) + ADP + Phosphate + L-Glutamate + H+  (cytosol)
   Genes: cux:CUP3940_0178 or cux:CUP3940_0435 or cux:CUP3940_1042

21. Glutamate-Trna Ligase (Glutamyl-Trna Synthetase) (Glurs), Putative (rxn31244_c), EC 6.1.1.24
   tRNA(Gln) + ATP + L-Glutamate <-> PPi + AMP + Glu-tRNA(Gln)  (cytosol)
   Genes: cux:CUP3940_0785

Genes: cux:CUP3940_0178, cux:CUP3940_0435, cux:CUP3940_1042, cux:CUP3940_0244, cux:CUP3940_0953, cux:CUP3940_0738, cux:CUP3940_0785, cux:CUP3940_0434, gxl:H845_2502, cux:CUP3940_0592, cux:CUP3940_0368, cux:CUP3940_0365, cux:CUP3940_1199, cux:CUP3940_0978, cux:CUP3940_0977, cux:CUP3940_1045, ahk:NCTC10172_01115, cux:CUP3940_0779, cux:CUP3940_0843, cux:CUP3940_1167, cux:CUP3940_1179, cux:CUP3940_0462, arh:AHiyo8_14170, cux:CUP3940_1631, cux:CUP3940_1239, cux:CUP3940_0243